# 2-Acyl-sn-glycero-3-phosphoethanolamine (N-C12:0) metabolism (SMP0699817)

Organism: Pseudomonas oleovorans MOIL14HWK12
Category: Metabolite Pathway / Metabolic
Propagated by homology from SMP0653513

## Description
The metabolism of 1-Acyl-sn-glycero-3-phosphoethanolamine compounds represents a tightly coordinated sequence of biosynthetic and degradative processes that connect lipid metabolism with central carbon pathways such as glycolysis. The pathway typically begins with the formation of glycerol 3-phosphate, generated through the NADPH-dependent reduction of dihydroxyacetone phosphate (DHAP) by glycerol-3-phosphate dehydrogenase, linking the lipid pathway to glycolytic intermediates. This glycerol 3-phosphate then serves as a foundational scaffold for phospholipid biosynthesis. In the first acylation step, glycerol-3-phosphate acyltransferase transfers an acyl group from a corresponding acyl-CoA (such as lauroyl-, myristoyl-, or palmitoyl-CoA) to the sn-1 position, producing a lysophosphatidic acid (LysoPA) species. A second acyl chain, typically unsaturated, is added at the sn-2 position by 1-acylglycerol-3-phosphate O-acyltransferase, forming a fully acylated phosphatidic acid (PA). This PA is then activated by CDP-diglyceride synthetase using cytidine triphosphate (CTP) to yield CDP-diacylglycerol (CDP-DG), a key intermediate in the biosynthesis of phospholipids. Through the action of phosphatidylserine synthase, L-serine is incorporated to form phosphatidylserine (PS), which is subsequently decarboxylated by phosphatidylserine decarboxylase to produce phosphatidylethanolamine (PE). This PE can then undergo N-acylation of its ethanolamine headgroup, catalyzed by phospholipase A1, which transfers an additional acyl group (often saturated) from an acyl-CoA to form 1-Acyl-sn-glycero-3-phosphoethanolamine (N-acyl-PE). At this point, the N-acyl-PE molecule may function as a membrane-associated signaling or structural lipid. However, it can also be routed back into central metabolism. Glycerophosphoryl diester phosphodiesterase hydrolyzes the compound to yield 1-acyl-sn-glycerol 3-phosphate, ethanolamine, and a proton. The liberated ethanolamine is further catabolized by ethanolamine ammonia-lyase, which converts it into acetaldehyde and ammonia. Acetaldehyde is then oxidized by acetaldehyde dehydrogenase in the presence of NAD⁺ and Coenzyme A to form acetyl-CoA, a core metabolic intermediate that feeds directly into the TCA cycle or glycolysis via the acetyl-CoA.